# RNA degradation - Candidatus Palibaumannia cicadellinicola BGSS
KEGG pathway bcib03018
Organism: Candidatus Palibaumannia cicadellinicola BGSS (Prokaryotes > Bacteria > other Gammaproteobacteria > Palibaumannia)
Derived from the reference map by orthology, which does not show that the pathway is active here.
Only part of this genome's gene assignments is listed here.
Class: Genetic Information Processing > Folding, sorting and degradation

The correct processing, quality control and turnover of cellular RNA molecules are critical to many aspects in the expression of genetic information. In eukaryotes, two major pathways of mRNA decay exist and both pathways are initiated by poly(A) shortening of the mRNA. In the 5' to 3' pathway, this is followed by decapping which then permits the 5' to 3' exonucleolytic degradation of transcripts. In the 3' to 5' pathway, the exosome, a large multisubunit complex, plays a key role. The exosome exists in archaeal cells, too. In bacteria, endoribonuclease E, a key enzyme involved in RNA decay and processing, organizes a protein complex called degradosome. RNase E or R interacts with the phosphate-dependent exoribonuclease polynucleotide phosphorylase, DEAD-box helicases, and additional factors in the RNA-degrading complex.

Genes
IM45_385: 6-phosphofructokinase [K00850; EC 2.7.1.11]
IM45_181: Polyphosphate kinase [K00937; EC 2.7.4.1]
IM45_1375: Polyribonucleotide nucleotidyltransferase [K00962; EC 2.7.7.8]
IM45_527: Poly(A) polymerase [K00970; EC 2.7.7.19]
Enolase (IM45_511): phosphopyruvate hydratase [K01689; EC 4.2.1.11]
IM45_443: transcription termination factor Rho [K03628]
IM45_1277: host factor-I protein [K03666]
IM45_1217: molecular chaperone DnaK [K04043]
IM45_1295: Heat shock protein 60 family chaperone GroEL [K04077; EC 5.6.1.7]
IM45_1373: Cold-shock DEAD-box protein A [K05592; EC 5.6.2.7]
IM45_980: Ribonuclease E [K08300; EC 3.1.26.12]
IM45_1199: putative (di)nucleoside polyphosphate hydrolase [K08311; EC 3.6.1.-]
IM45_1269: 3'-to-5' exoribonuclease RNase R [K12573; EC 3.1.13.1]
